One subsystem of KBase model GCF_000013985.1, a genome-scale metabolic model of Sphingopyxis alaskensis RB2256: 8 reactions and 6 genes.
The model file names no subsystems; reactions are grouped by the subsystem or pathway that their identifiers have in BiGG, VMH, KEGG or MetaCyc, so a group may be only a fragment of its pathway.

reaction | equation | compartment | EC | gene rule | PMID
pyridoxine 5'-phosphate synthase | 1-deoxy-D-xylulose5-phosphate + 3-Amino-2-oxopropyl phosphate => 2 H2O + Phosphate + H+ + Pyridoxine phosphate | cytosol | 2.6.99.2 | SALA_RS07135 | -
Pyridoxine 5-phosphate:oxygen oxidoreductase (deaminating) | O2 + Pyridoxine phosphate => Pyridoxal phosphate + H2O2 | cytosol | 1.4.3.5 | SALA_RS03275 | -
D-erythrose 4-phosphate:NAD+ oxidoreductase | H2O + NAD + D-Erythrose4-phosphate => NADH + 2 H+ + 4-Phosphoerythronate | cytosol | 1.2.1.72 | SALA_RS06670 | -
Pyridoxamine-5'-phosphate:oxygen oxidoreductase (deaminating) | H2O + O2 + Pyridoxamine phosphate => NH3 + Pyridoxal phosphate + H2O2 | cytosol | 1.4.3.5 | SALA_RS03275 | -
NAD-dependent threonine 4-phosphate dehydrogenase | NAD + 4-(Phosphonooxy)-threonine <=> NADH + H+ + 2-Amino-3-oxo-4-phosphonooxybutyrate | cytosol | 1.1.1.262 | SALA_RS07485 | -
O-Phospho-4-hydroxy-L-threonine phospho-lyase (adding water) | H2O + 4-(Phosphonooxy)-threonine => Phosphate + 4-Hydroxy-L-threonine | cytosol | 4.2.3.1 | SALA_RS07090 | -
O-Phospho-4-hydroxy-L-threonine:2-oxoglutarate aminotransferase | 2-Oxoglutarate + 4-(Phosphonooxy)-threonine <=> L-Glutamate + 2-Oxo-3-hydroxy-4-phosphobutanoate | cytosol | 2.6.1.52 | SALA_RS03105 | -
Pyridoxal 5-phosphate synthase | L-Glutamine + Glyceraldehyde3-phosphate + D-Ribulose5-phosphate => 3 H2O + Phosphate + Pyridoxal phosphate + L-Glutamate + H+ | cytosol | - | - | -

Genes: SALA_RS07135, SALA_RS06670, SALA_RS03275, SALA_RS07485, SALA_RS07090, SALA_RS03105

Subsystem: Vitamin B6 metabolism